Biotin metabolism in Acinetobacter baylyi ADP1
Subsystem of Acinetobacter_sp._ADP1_SEED_model (yw595/SEED), a genome-scale metabolic model of Acinetobacter baylyi ADP1. It holds 4 reactions and 4 genes.
The model file names no subsystems; reactions are grouped by the subsystem or pathway that their identifiers have in BiGG, VMH, KEGG or MetaCyc, so a group may be only a fragment of its pathway.

reaction | equation | compartment | EC | gene rule | PMID
rxn02296: 6-Carboxyhyxanoate:CoA ligase (AMP-forming) | ATP + CoA + H+ + Pimelate <=> PPi + AMP + Pimeloyl-CoA | cytosol | 6.2.1.14 | peg.1744 | -
rxn02297: 6-Carboxyhexanoyl-CoA:L-alanine C-carboxyhexanoyltransferase | L-Alanine + H+ + Pimeloyl-CoA => CoA + CO2 + 8-Amino-7-oxononanoate | cytosol | 2.3.1.47 | peg.769 | -
rxn02312: S-Adenosyl-L-methionine:8-amino-7-oxononanoate aminotransferase | S-Adenosyl-L-methionine + 8-Amino-7-oxononanoate <=> 7-8-Diaminononanoate + S-Adenosyl-4-methylthio-2-oxobutanoate | cytosol | 2.6.1.62 | peg.768 | -
rxn02277: 7,8-Diaminononanoate:carbon-dioxide cyclo-ligase | ATP + CO2 + 7-8-Diaminononanoate => ADP + Phosphate + 3 H+ + Dethiobiotin | cytosol | 6.3.3.3 | peg.829 | -